Path2Models BMID000000141639: Biotin metabolism
Organism: Sphaerochaeta globosa (strain ATCC BAA-1886 / DSM 22777 / Buddy)
8 reactions and 5 genes.
The model assigns no subsystems; reactions are grouped by the KEGG pathway of their KEGG reaction, so a group may be only a fragment of its pathway. Arrows are two-way because the pipeline did not curate directions.

reaction | equation | compartment | EC | gene rule | PMID
MNXR48741_i: Biotinyl-5'-AMP:apo-[carboxylase] ligase (AMP-forming) | H(+) + AMP + Holo-[carboxylase] ⇌ biotinyl-5'-AMP + Apo-[carboxylase] | intracellular | 6.3.4.10, 6.3.4.11, 6.3.4.15, 6.3.4.9 | SpiBuddy_1981 | -
MNXR934_i: biotin:CoA ligase (AMP-forming) | H(+) + ATP + biotin ⇌ diphosphate(3-) + biotinyl-5'-AMP | intracellular | 6.2.1.11, 6.3.4.10, 6.3.4.11, 6.3.4.15, 6.3.4.9 | SpiBuddy_1981 | -
MNXR61368_i: 3-hydroxyglutaryl-[acp]-methyl-ester:NADP+ oxidoreductase | H(+) + NADPH + 3-Ketoglutaryl-[acp] methyl ester ⇌ NADP(+) + 3-Hydroxyglutaryl-[acp] methyl ester | intracellular | 1.1.1.100 | SpiBuddy_0470 or SpiBuddy_1655 | -
MNXR61369_i: 3-hydroxyglutaryl-[acp]-methyl-ester hydro-lyase | H2O + Enoylglutaryl-[acp] methyl ester ⇌ 3-Hydroxyglutaryl-[acp] methyl ester | intracellular | 4.2.1.59 | SpiBuddy_0468 | -
MNXR61372_i: 3-hydroxypimeloyl-[acp]-methyl-ester:NADP+ oxidoreductase | H(+) + NADPH + 3-Ketopimeloyl-[acp] methyl ester ⇌ NADP(+) + 3-Hydroxypimeloyl-[acp] methyl ester | intracellular | 1.1.1.100 | SpiBuddy_0470 or SpiBuddy_1655 | -
MNXR61373_i: 3-hydroxypimeloyl-[acp]-methyl-ester hydro-lyase | H2O + Enoylpimeloyl-[acp] methyl ester ⇌ 3-Hydroxypimeloyl-[acp] methyl ester | intracellular | 4.2.1.59 | SpiBuddy_0468 | -
MNXR61371_i: glutaryl-[acp]-methyl-ester:malonyl-[acyl-carrier protein] C-acyltransferase (decarboxylating) | CO(2) + holo-[acyl-carrier protein] + 3-Ketopimeloyl-[acp] methyl ester ⇌ carboxyacetyl-[acyl-carrier protein] + Glutaryl-[acp] methyl ester | intracellular | 2.3.1.179, 2.3.1.41 | SpiBuddy_0469 | -
MNXR61367_i: malonyl-[acyl-carrier protein]-methyl-ester:malonyl-[acyl-carrier protein] C-acyltransferase | CO(2) + holo-[acyl-carrier protein] + 3-Ketoglutaryl-[acp] methyl ester ⇌ carboxyacetyl-[acyl-carrier protein] + Malonyl-[acp] methyl ester | intracellular | 2.3.1.179, 2.3.1.41 | SpiBuddy_0469 | -

Genes: SpiBuddy_1981, SpiBuddy_0470, SpiBuddy_1655, SpiBuddy_0468, SpiBuddy_0469